One subsystem of BPE_RA9 (Devlin-Moyer/macaw), a genome-scale metabolic model of an organism or community that the file does not name: 5 reactions and 6 genes.

1. arginase, EC 3.5.3.1
   L-arginine + H2O ⇌ L-ornithine + urea  (system)
   Genes: BP0538

2. ornithine aminotransferase;ornithine delta-aminotransferase;ornithine-delta-aminotransferase;ornithine delta-transaminase, EC 2.6.1.13
   2-oxoglutarate + L-ornithine ⇌ L-glutamate + L-glutamate-5-semialdehyde  (system)
   Genes: BP0539 or BP3539

3. glutamate 5-kinase;gamma-glutamyl kinase, EC 2.7.2.11
   ATP + L-glutamate → ADP + gamma-L-glutamyl 5-phosphate  (system)
   Genes: BP0746

4. glutamate-5-semialdehyde dehydrogenase;gamma-glutamyl phosphate reductase, EC 1.2.1.41
   gamma-L-glutamyl 5-phosphate + NADPH + H+ → L-glutamate-5-semialdehyde + NADP+ + phosphate  (system)
   Genes: BP2041

5. ornithine carbamoyltransferase;ornithine carbamoyltransferase, catabolic;L-ornithine carbamoyltransferase, EC 2.1.3.3
   carbamoyl phosphate + L-ornithine ⇌ L-citrulline + H+ + phosphate  (system)
   Genes: BP3538

Genes: BP0539, BP3539, BP0538, BP2041, BP0746, BP3538

Subsystem: L-citrulline biosynthesis